One subsystem of AGORA2 Staphylococcus aureus subsp aureus 103564, a genome-scale metabolic model of Staphylococcus aureus subsp aureus 103564, version 2.01: 6 reactions and 4 genes.

reaction | equation | compartment | EC | gene rule | PMID
(5-Glutamyl)-peptide:amino-acid 5-glutamyltransferase | L-3-Cyanoalanine + L-glutamate + H+ <=> gamma-Glutamyl-beta-cyanoalanine + H2O | cytosol | 2.3.2.2 | S103564_RS06060 | -
(5-Glutamyl)-peptide:amino-acid 5-glutamyltransferase | L-3-Cyanoalanine + L-glutamate + 2 H+ => gamma-Glutamyl-3-aminopropiononitrile + CO2 + H2O | cytosol | 2.3.2.2 | S103564_RS06060 | -
Alanyl Aminopeptidase (Cys-Gly) | L-cysteinylglycine + H2O => L-cysteine + Glycine | cytosol | 3.4.11.1, 3.4.11.2, 3.4.11.23, 3.4.13.-, 3.4.13.18 | S103564_RS11940 or S103564_RS12515 or S103564_RS04465 | -
Gamma-Glutamylcysteine Synthetase | ATP + L-cysteine + L-glutamate => ADP + gamma-L-Glutamyl-L-cysteine + H+ + phosphate | cytosol | 6.3.2.2 | - | -
Glutathione Synthetase | ATP + gamma-L-Glutamyl-L-cysteine + Glycine => ADP + Reduced glutathione + H+ + phosphate | cytosol | 6.3.2.3 | - | -
Gamma-glutamyltransferase | L-cysteinylglycine + L-glutamate => Reduced glutathione + H2O | cytosol | 2.3.2.2 | S103564_RS06060 | -

Genes: S103564_RS06060, S103564_RS11940, S103564_RS12515, S103564_RS04465

Subsystem: Glutathione metabolism